One subsystem of GCA_002925905.1 (dienerlab/2026_strain_course), a genome-scale metabolic model of an organism or community that the file does not name: 3 reactions and 1 gene.

reaction | equation | compartment | EC | gene rule | PMID
rxn03721 | H2O + DNTP <-> H+ + PNP + DETP | cytosol | 3.1.8.1 | PRDB01000001_1_456 | -
rxn03837 | H2O + Paraoxon <-> H+ + PNP + Diethylphosphoric acid | cytosol | 3.1.8.1 | PRDB01000001_1_456 | -
rxn11584 | H2O + Aryl dialkyl phosphate <-> H+ + Phenol + Dialkyl phosphate | cytosol | 3.1.8.1 | PRDB01000001_1_456 | -

Subsystem: parathion degradation